Reactions with no subsystem in Corynebacterium diphtheriae (strain HC04) (part 3 of 4)
Subsystem of Path2Models BMID000000141756, a genome-scale metabolic model of Corynebacterium diphtheriae (strain HC04). It holds 630 reactions and 310 genes.

reaction | equation | compartment | EC | gene rule | PMID
MNXR3956_i: 3-methyl-2-oxobutanoate:NAD+ oxidoreductase (CoA-mehtylpropanoylating) | CoA + 3-methyl-2-oxobutanoate + NAD(+) ⇌ NADH(2-) + CO(2) + isobutyryl-CoA | intracellular | 1.2.1.25 | - | -
MNXR731_i: R03758 | 2 H(+) + L-2-amino-3-oxobutanoate ⇌ ammonioacetone + CO(2) | intracellular | 1.1.1.103 | - | -
MNXR20554_i | (S)-3-methyl-2-oxovalerate + an [apo BCAA dehydrogenase E2 protein] N6-lipoyl-L-lysine ⇌ [lipoamide acyltransferase] N6-S-[2-methylbutanoyl]dihydrolipoyl-L-lysine + CO(2) | intracellular | 1.2.4.4 | - | -
MNXR37192_i | 2-methylbutanoyl-CoA + an [apo BCAA dehydrogenase E2 protein] N6-dihydrolipoyl-L-lysine ⇌ [lipoamide acyltransferase] N6-S-[2-methylbutanoyl]dihydrolipoyl-L-lysine + CoA | intracellular | 2.3.1.168 | - | -
MNXR32040_i: (S)-3-methyl-2-oxopentanoate:NAD+ 2-oxidoreductase (CoA-methylbutanoylating) | CoA + (S)-3-methyl-2-oxovalerate + NAD(+) ⇌ NADH(2-) + CO(2) + 2-methylbutanoyl-CoA | intracellular | 1.2.1.-, 1.2.1.25 | MetaCyc_GHZI_292_MONOMER | -
MNXR62640_i | 2 H(+) + 2-Methyl-4-amino-5-hydroxymethylpyrimidine diphosphate + 2-(2-carboxy-4-methylthiazol-5-yl)ethyl phosphate ⇌ diphosphate(3-) + CO(2) + thiamine(1+) monophosphate(2-) | intracellular | 2.5.1.3 | MetaCyc_GHZI_31_MONOMER | -
MNXR63219_i | H(+) + a 2(R)-hydroperoxy fatty acid ⇌ CO(2) + H2O + fatty aldehyde | intracellular | - | - | -
RXN-13824 | precorrin-6B + S-adenosyl-L-methionine ⇌ precorrin-7: C44H52N4O14 + S-adenosyl-L-homocysteine + CO(2) + 3 H(+) | intracellular | - | MetaCyc_GHZI_1183_MONOMER | -
MNXR37816_i | H(+) + S-adenosyl-L-methionine + cobalt-precorrin-3 ⇌ S-adenosyl-L-homocysteine + cobalt-precorrin-4 | intracellular | 2.1.1.131 | MetaCyc_GHZI_1180_MONOMER | -
MNXR37817_i | S-adenosyl-L-homocysteine + cobalt-precorrin-5A ⇌ S-adenosyl-L-methionine + cobalt-precorrin-4 | intracellular | 2.1.1.133 | MetaCyc_GHZI_1182_MONOMER | -
MNXR37815_i | H(+) + S-adenosyl-L-homocysteine + cobalt-precorrin-3 ⇌ S-adenosyl-L-methionine + cobalt-precorrin-2 | intracellular | 2.1.1.151 | MetaCyc_GHZI_1180_MONOMER | -
MNXR24845_i | S-adenosyl-L-homocysteine + N7-methylguanine46 in tRNA ⇌ guanine46 in tRNA + S-adenosyl-L-methionine | intracellular | 2.1.1.33 | MetaCyc_GHZI_2156_MONOMER | -
MNXR57541_i | H(+) + S-adenosyl-L-homocysteine + N1-methylguanine9 in tRNA ⇌ guanine9 in tRNA + S-adenosyl-L-methionine | intracellular | 2.1.1.221 | MetaCyc_GHZI_1482_MONOMER | -
MNXR57540_i | H(+) + S-adenosyl-L-homocysteine + N1-methylguanine37 in tRNA ⇌ guanine37 in tRNA + S-adenosyl-L-methionine | intracellular | 2.1.1.228 | MetaCyc_GHZI_1482_MONOMER | -
MNXR5286_i | H(+) + 2 S-adenosyl-L-homocysteine + precorrin-2(7-) ⇌ 2 S-adenosyl-L-methionine + uroporphyrinogen III(8-) | intracellular | 2.1.1.107 | MetaCyc_GHZI_1443_MONOMER | -
MNXR62408_i | H(+) + 2-O-methylguanosine2251 in 23S rRNA + S-adenosyl-L-homocysteine ⇌ guanosine2251 in 23S rRNA + S-adenosyl-L-methionine | intracellular | 2.1.1.185 | MetaCyc_GHZI_2078_MONOMER | -
MNXR49917_i | S-adenosyl-L-methionine + a reduced flavodoxin + a [formate C acetyltransferase]-glycine ⇌ a [formate C acetyltransferase]-glycin -2-yl radical + a flavodoxin semiquinone + 5'-deoxyadenosine + L-methionine zwitterion | intracellular | 1.97.1.4 | MetaCyc_GHZI_388_MONOMER | -
MNXR61744_i | H2O + a protein with N-terminal methionine ⇌ L-methionine zwitterion + a peptide | intracellular | 3.4.11.18 | MetaCyc_GHZI_463_MONOMER or MetaCyc_GHZI_1455_MONOMER | -
MNXR63596_i | thioredoxin + a protein-L-methionine-(S)-S-oxide ⇌ thioredoxin disulfide + H2O + L-methionine zwitterion | intracellular | 1.8.4.11 | MetaCyc_GHZI_1354_MONOMER | -
MNXR61474_i | thioredoxin + a protein-L-methionine-(R)-S-oxide ⇌ thioredoxin disulfide + H2O + L-methionine zwitterion | intracellular | 1.8.4.12 | MetaCyc_GHZI_1354_MONOMER | -
MNXR585_i: O-acetyl-L-homoserine:methanethiol 3-amino-3-carboxypropyltransferase | H(+) + acetate + L-methionine zwitterion ⇌ methanethiol + O-acetyl-L-homoserine zwitterion | intracellular | 2.5.1.49, 4.2.99.10 | MetaCyc_GHZI_555_MONOMER | -
RXN-14007 | 1-methylthio-xylulose 5-phosphate: C6H11O7PS + 2 H(+) ⇌ 1-deoxy-D-xylulose 5-phosphate(2-) + methanethiol | intracellular | - | - | -
MNXR17318_i: R07464 | 4-methyl-5-(2-phosphonatooxyethyl)thiazole(2-) ⇌ C15815 + 1-deoxy-D-xylulose 5-phosphate(2-) + L-tyrosine zwitterion | intracellular | - | CDHC04_0028 | -
MNXR17319_i: R07465 | 2-iminoacetate + C15815 + L-tyrosine zwitterion ⇌ 4-methyl-5-(2-phosphonatooxyethyl)thiazole(2-) | intracellular | - | CDHC04_0028 | -
MNXR7457_i: 2'-Deoxyribonucleoside diphosphate:oxidized-thioredoxin 2'-oxidoreductase | thioredoxin + ribonucleoside diphosphate ⇌ thioredoxin disulfide + H2O + 2'-deoxyribonucleoside diphosphate | intracellular | 1.17.4.1 | MetaCyc_GHZI_1799_MONOMER or MetaCyc_GHZI_1802_MONOMER or MetaCyc_GHZI_1865_MONOMER | -
MNXR63926_i | thioredoxin + alkyl hydroperoxide ⇌ thioredoxin disulfide + H2O + a primary alcohol | intracellular | 1.11.1.15 | MetaCyc_GHZI_1305_MONOMER | -
MNXR63944_i | H(+) + thioredoxin disulfide + HSO(3)(-) + hydrogen sulfide ⇌ thioredoxin + trioxidosulfanidosulfate(1-) | intracellular | 2.8.1.- | MetaCyc_GHZI_575_MONOMER or MetaCyc_GHZI_1217_MONOMER or MetaCyc_GHZI_2081_MONOMER | -
MNXR64198_i | thioredoxin ⇌ thioredoxin disulfide + 2 e(-) | intracellular | - | - | -
MNXR61747_i | L-proline + a peptide ⇌ a L-prolyl peptide + H2O | intracellular | 3.4.11.5 | MetaCyc_GHZI_1683_MONOMER | -
MNXR61756_i | H2O + oligopeptide ⇌ a peptide + dipeptide | intracellular | 3.4.14.2, 3.4.14.4, 3.4.15.1, 3.4.15.4, 3.4.15.5 | MetaCyc_GHZI_1666_MONOMER | -
MNXR61742_i | protein polypeptide chain ⇌ a peptide | intracellular | 3.4.11.15, 3.4.11.20, 3.4.11.21, 3.4.11.3, 3.4.11.6, 3.4.18.1, 3.4.21.-, 3.4.21.1, 3.4.21.10, 3.4.21.100, 3.4.21.102, 3.4.21.103, 3.4.21.106, 3.4.21.107, 3.4.21.108, 3.4.21.109, 3.4.21.112, 3.4.21.117, 3.4.21.118, 3.4.21.12, 3.4.21.19, 3.4.21.2, 3.4.21.20, 3.4.21.25, 3.4.21.26, 3.4.21.3, 3.4.21.34, 3.4.21.35, 3.4.21.36, 3.4.21.37, 3.4.21.39, 3.4.21.4, 3.4.21.48, 3.4.21.49, 3.4.21.50, 3.4.21.53, 3.4.21.57, 3.4.21.59, 3.4.21.61, 3.4.21.62, 3.4.21.63, 3.4.21.64, 3.4.21.65, 3.4.21.66, 3.4.21.67, 3.4.21.70, 3.4.21.71, 3.4.21.76, 3.4.21.78, 3.4.21.79, 3.4.21.80, 3.4.21.81, 3.4.21.82, 3.4.21.90, 3.4.21.91, 3.4.21.92, 3.4.21.93, 3.4.21.94, 3.4.21.96, 3.4.21.97, 3.4.21.99, 3.4.22.1, 3.4.22.10, 3.4.22.15, 3.4.22.16, 3.4.22.2, 3.4.22.25, 3.4.22.27, 3.4.22.3, 3.4.22.30, 3.4.22.31, 3.4.22.32, 3.4.22.33, 3.4.22.34, 3.4.22.35, 3.4.22.37, 3.4.22.38, 3.4.22.39, 3.4.22.41, 3.4.22.42, 3.4.22.43, 3.4.22.44, 3.4.22.46, 3.4.22.47, 3.4.22.48, 3.4.22.50, 3.4.22.51, 3.4.22.52, 3.4.22.6, 3.4.22.67, 3.4.22.7, 3.4.22.8, 3.4.23.1, 3.4.23.12, 3.4.23.16, 3.4.23.18, 3.4.23.19, 3.4.23.2, 3.4.23.20, 3.4.23.21, 3.4.23.22, 3.4.23.23, 3.4.23.24, 3.4.23.25, 3.4.23.26, 3.4.23.28, 3.4.23.29, 3.4.23.3, 3.4.23.30, 3.4.23.31, 3.4.23.32, 3.4.23.34, 3.4.23.40, 3.4.23.41, 3.4.23.42, 3.4.23.44, 3.4.23.47, 3.4.23.49, 3.4.23.5, 3.4.24.1, 3.4.24.11, 3.4.24.12, 3.4.24.15, 3.4.24.17, 3.4.24.18, 3.4.24.20, 3.4.24.21, 3.4.24.22, 3.4.24.23, 3.4.24.24, 3.4.24.25, 3.4.24.26, 3.4.24.27, 3.4.24.28, 3.4.24.29, 3.4.24.30, 3.4.24.31, 3.4.24.33, 3.4.24.34, 3.4.24.35, 3.4.24.36, 3.4.24.37, 3.4.24.38, 3.4.24.39, 3.4.24.40, 3.4.24.41, 3.4.24.42, 3.4.24.43, 3.4.24.44, 3.4.24.45, 3.4.24.46, 3.4.24.47, 3.4.24.48, 3.4.24.49, 3.4.24.50, 3.4.24.51, 3.4.24.52, 3.4.24.53, 3.4.24.54, 3.4.24.6, 3.4.24.60, 3.4.24.61, 3.4.24.62, 3.4.24.63, 3.4.24.65, 3.4.24.66, 3.4.24.67, 3.4.24.69, 3.4.24.72, 3.4.24.73, 3.4.24.74, 3.4.24.78, 3.4.24.81, 3.4.24.83, 3.4.24.85, 3.4.25.1, 5.3.4.1 | MetaCyc_GHZI_289_MONOMER or MetaCyc_GHZI_277_MONOMER or MetaCyc_GHZI_681_MONOMER or MetaCyc_GHZI_903_MONOMER or MetaCyc_GHZI_236_MONOMER or MetaCyc_GHZI_799_MONOMER or MetaCyc_GHZI_120_MONOMER | -
MNXR61783_i | oligopeptide ⇌ a peptide | intracellular | 3.4.21.83, 3.4.24.16, 3.4.24.70 | MetaCyc_GHZI_277_MONOMER or MetaCyc_GHZI_681_MONOMER or MetaCyc_GHZI_903_MONOMER or MetaCyc_GHZI_1869_MONOMER | -
MNXR61807_i | H2O + protein polypeptide chain ⇌ a peptide | intracellular | 3.4.24.-, 3.4.24.55, 3.4.24.76, 3.4.24.77 | MetaCyc_GHZI_277_MONOMER or MetaCyc_GHZI_681_MONOMER or MetaCyc_GHZI_903_MONOMER | -
MNXR61786_i | H2O + a peptide with a leader sequence ⇌ a leader sequence + a peptide | intracellular | 3.4.21.89 | MetaCyc_GHZI_1475_MONOMER | -
MNXR61809_i | H2O + a O-sialoglycoprotein ⇌ a peptide | intracellular | 3.4.24.57 | MetaCyc_GHZI_497_MONOMER | -
MNXR61741_i | H2O + protein polypeptide chain ⇌ an L-amino acid + a peptide | intracellular | 3.4.11.-, 3.4.11.13, 3.4.11.22, 3.4.11.23 | MetaCyc_GHZI_1197_MONOMER or MetaCyc_GHZI_1748_MONOMER | -
MNXR36924_i | an L-amino acid + L-aspartate(1-) ⇌ a dipetide with aspartate at N-terminal + H2O | intracellular | 3.4.13.21 | MetaCyc_GHZI_1185_MONOMER | -
MNXR61739_i | H2O + a peptide ⇌ an L-amino acid + a peptide | intracellular | 3.4.11.1, 3.4.11.14, 3.4.11.16, 3.4.11.9, 3.4.16.5, 3.4.17.1, 3.4.17.18, 3.4.17.19 | MetaCyc_GHZI_1197_MONOMER or MetaCyc_GHZI_1587_MONOMER or MetaCyc_GHZI_1748_MONOMER | -
MNXR710_i | H(+) + S-adenosyl-L-homocysteine + menaquinol-8 ⇌ S-adenosyl-L-methionine + 2-demethylmenaquinol-8 | intracellular | 2.1.1.163 | MetaCyc_GHZI_350_MONOMER | -
MNXR55224_i | H(+) + 1,4-dihydroxy-2-naphthoate + all-trans-Octaprenyl diphosphate ⇌ diphosphate(3-) + CO(2) + 2-demethylmenaquinol-8 | intracellular | 2.5.1.74 | MetaCyc_GHZI_342_MONOMER | -
MNXR22552_i | NADH(2-) + CO(2) + D-ribulose 5-phosphate(2-) ⇌ 6-phosphonatooxy-D-gluconate + NAD(+) | intracellular | 1.1.1.- | - | -
MNXR16261_i: 3-Methylbutanol:NAD(P) oxidoreductase | H(+) + NADH(2-) + 3-methylbutanal ⇌ isoamylol + NAD(+) | intracellular | 1.1.1.1, 1.1.1.265 | MetaCyc_GHZI_2096_MONOMER | -
MNXR22689_i | H(+) + NADH(2-) + 3-indoleglycolaldehyde ⇌ NAD(+) + indole-3-glycol | intracellular | 1.1.1.1 | MetaCyc_GHZI_2096_MONOMER | -
MNXR22908_i | H(+) + NADH(2-) + 2-methylbutanal ⇌ 2-methylbutan-1-ol + NAD(+) | intracellular | 1.1.1.1 | MetaCyc_GHZI_2096_MONOMER | -
MNXR5767_i | H(+) + NADH(2-) + oxalatosuccinate(3-) ⇌ D-threo-isocitrate(3-) + NAD(+) | intracellular | 1.1.1.-, 1.1.1.41 | MetaCyc_GHZI_556_MONOMER | -
MNXR5632_i | H(+) + oxalatosuccinate(3-) + NADPH ⇌ D-threo-isocitrate(3-) + NADP(+) | intracellular | 1.1.1.-, 1.1.1.42 | MetaCyc_GHZI_556_MONOMER | -
MNXR444_i | H2O + cis-aconitate(3-) ⇌ D-threo-isocitrate(3-) | intracellular | 4.2.1.3 | MetaCyc_GHZI_1229_MONOMER | -
RXN-14047 | citrate ⇌ D-threo-isocitrate(3-) | intracellular | - | MetaCyc_GHZI_1229_MONOMER | -
MNXR2293_i: Ferredoxin:NADP+ oxidoreductase | H(+) + 2 reduced ferredoxin + NADP(+) ⇌ 2 oxidized ferredoxin + NADPH | intracellular | 1.18.1.2 | MetaCyc_GHZI_2035_MONOMER | -
MNXR7181_i: D-Gluconate:NADP+ 5-oxidoreductase | H(+) + NADPH + 5-dehydro-D-gluconate ⇌ D-gluconate + NADP(+) | intracellular | 1.1.1.69 | MetaCyc_GHZI_184_MONOMER | -
MNXR3146_i | H(+) + (S)-2-hydroxy-2-ethyl-3-oxobutanoate + NADPH ⇌ (2R,3R)-2,3-dihydroxy-3-methylpentanoate + NADP(+) | intracellular | 1.1.1.86 | MetaCyc_GHZI_1043_MONOMER | -
RXN-14023 | glycolaldehyde + H(+) + NADPH ⇌ ethylene glycol + NADP(+) | intracellular | - | MetaCyc_GHZI_2097_MONOMER or MetaCyc_GHZI_2299_MONOMER | -
MNXR62516_i | H(+) + H(+) + apo-4'-lycopenoate + NADPH ⇌ apo-4'-lycopenal + H2O + NADP(+) | intracellular | 1.2.1.- | MetaCyc_GHZI_2097_MONOMER or MetaCyc_GHZI_2299_MONOMER | -
MNXR22677_i | H(+) + N-acetyl-L-2-aminoadipate 6-phosphate + NADPH ⇌ N-acetyl-L-2-aminoadipate semialdehyde + NADP(+) + phosphate | intracellular | - | MetaCyc_GHZI_1112_MONOMER | -
MNXR21032_i | H(+) + NADH(2-) + (5-hydroxyindol-3-yl)acetaldehyde ⇌ NAD(+) + 5-hydroxytryptophol | intracellular | 1.1.1.1 | MetaCyc_GHZI_2096_MONOMER | -
MNXR26379_i | 2 H(+) + NADH(2-) + urate ⇌ 9H-xanthine + H2O + NAD(+) | intracellular | 1.17.1.4 | - | -
MNXR20704_i | H2O + octanal + NAD(+) ⇌ 2 H(+) + NADH(2-) + octanoate | intracellular | 1.2.1.3 | MetaCyc_GHZI_2097_MONOMER or MetaCyc_GHZI_2299_MONOMER | -
MNXR22349_i | NADH(2-) + H2O ⇌ (6R)-6beta-hydroxy-1,4,5,6-tetrahydronicotinamide adenine dinucleotide | intracellular | - | - | -
MNXR2041_i | diphosphate(3-) + AMP + octanoyl-CoA(4-) ⇌ CoA + ATP + octanoate | intracellular | 6.2.1.2, 6.2.1.3 | MetaCyc_GHZI_283_MONOMER or MetaCyc_GHZI_310_MONOMER or MetaCyc_GHZI_311_MONOMER or MetaCyc_GHZI_979_MONOMER or MetaCyc_GHZI_1663_MONOMER or MetaCyc_GHZI_2167_MONOMER | -
MNXR20389_i | glycine + a [glycine-cleavage complex H protein] N6-lipoyl-L-lysine ⇌ a [glycine-cleavage complex H protein] N6-aminomethyldihydrolipoyl-L-lysine + CO(2) | intracellular | 1.4.4.2 | - | -
MNXR19386_i | CoA + CO(2) + an acetoacetyl-[acp] ⇌ acetyl-CoA(4-) + a malonyl-[acp] | intracellular | 2.3.1.180 | MetaCyc_GHZI_1720_MONOMER | -
MNXR24531_i | CoA + CO(2) + a 3-oxo-behenoyl-[acp] ⇌ icosanoyl-CoA(4-) + a malonyl-[acp] | intracellular | 2.3.1.41 | MetaCyc_GHZI_1720_MONOMER | -
MNXR37180_i | CoA + 1-O-acetylmaltose ⇌ acetyl-CoA(4-) + beta-maltose | intracellular | 2.3.1.79 | MetaCyc_GHZI_103_MONOMER | -
MNXR39733_i | beta-D-glucose + alpha-maltoheptaose ⇌ alpha-maltohexaose + beta-maltose | intracellular | - | MetaCyc_GHZI_1664_MONOMER | -
MNXR39730_i | beta-D-glucose + alpha-maltotetraose ⇌ alpha-maltotriose + beta-maltose | intracellular | 2.4.1.25 | MetaCyc_GHZI_1664_MONOMER | -
MNXR62566_i | linear maltodextrin + alpha-D-glucose ⇌ linear maltodextrin + beta-maltose | intracellular | 2.4.1.25 | MetaCyc_GHZI_1664_MONOMER | -
MNXR62565_i | starch + H2O ⇌ D-glucopyranose + linear maltodextrin + beta-maltose | intracellular | 3.2.1.- | MetaCyc_GHZI_1007_MONOMER | -
MNXR61690_i | alpha,alpha-trehalose + linear maltodextrin ⇌ a maltooligosyl-trehalose | intracellular | 3.2.1.141 | MetaCyc_GHZI_1007_MONOMER | -
MNXR61837_i | linear maltodextrin ⇌ a maltooligosyl-trehalose | intracellular | 5.4.99.15 | - | -
MNXR59286_i: 1,4-alpha-D-Glucan:orthophosphate alpha-D-glucosyltransferase | linear maltodextrin + phosphate ⇌ linear maltodextrin + alpha-D-glucose 1-phosphate(2-) | intracellular | 2.4.1.1 | MetaCyc_GHZI_1503_MONOMER | -
MNXR63227_i | H2O + glycogen ⇌ linear maltodextrin | intracellular | 3.2.1.68 | MetaCyc_GHZI_1522_MONOMER | -
MNXR63885_i | phosphate + alpha-D-glucose ⇌ alpha-D-glucose 1-phosphate(2-) + alpha-D-glucose | intracellular | 2.4.1.1 | MetaCyc_GHZI_1503_MONOMER | -
MNXR22483_i | a long-linear glucan + alpha-D-glucose ⇌ a short glucan | intracellular | 2.4.1.25 | MetaCyc_GHZI_1664_MONOMER | -
MNXR22480_i | H2O + a long-linear glucan ⇌ a short glucan | intracellular | 3.2.1.1 | MetaCyc_GHZI_1007_MONOMER | -
MNXR61734_i | H2O + alpha-D-glucose ⇌ alpha-maltohexaose + alpha-D-glucose | intracellular | 3.2.1.1, 3.2.1.98 | MetaCyc_GHZI_1007_MONOMER | -
MNXR61869_i | H2O + alpha-D-glucose ⇌ alpha-maltopentaose + alpha-D-glucose | intracellular | 3.2.1.1 | MetaCyc_GHZI_1007_MONOMER | -
MNXR61972_i | ADP + alpha-D-glucose ⇌ ADP-D-glucose + alpha-D-glucose | intracellular | 2.4.1.21 | MetaCyc_GHZI_930_MONOMER | -
MNXR39720_i | H2O + alpha-maltotriose ⇌ beta-maltose + alpha-D-glucose | intracellular | 3.2.1.20 | MetaCyc_GHZI_282_MONOMER | -
MNXR61672_i | starch + H2O ⇌ glucose + beta-maltose | intracellular | 3.2.1.1 | MetaCyc_GHZI_1007_MONOMER | -
MNXR61970_i | alpha-D-glucose ⇌ glycogen | intracellular | 2.4.1.18 | MetaCyc_GHZI_1006_MONOMER | -
MNXR37145_i | alpha-maltotetraose + alpha-D-glucose 1-phosphate(2-) ⇌ glycogen + phosphate | intracellular | 2.4.1.1 | MetaCyc_GHZI_1503_MONOMER | -
MNXR61973_i | limit dextrin + alpha-D-glucose 1-phosphate(2-) ⇌ glycogen + phosphate | intracellular | 2.4.1.1 | MetaCyc_GHZI_1503_MONOMER | -
MNXR22870_i | H(+) + alpha,alpha-trehalose 6-phosphate(2-) + ADP ⇌ alpha-D-glucose 6-phosphate(2-) + ADP-D-glucose | intracellular | 2.4.1.- | MetaCyc_GHZI_1892_MONOMER | -
MNXR61575_i | H(+) + alpha-D-glucose 6-phosphate(2-) + GDP-D-glucose ⇌ H(+) + GDP(2-) + alpha,alpha-trehalose 6-phosphate(2-) | intracellular | 2.4.1.36 | MetaCyc_GHZI_1892_MONOMER | -
RXN-14063 | adenosylcobinamide + GTP ⇌ adenosylcobinamide phosphate(1-) + GDP(2-) + H(+) | intracellular | - | MetaCyc_GHZI_1583_MONOMER | -
MNXR55552_i | H(+) + guanosine 3',5'-bis(diphosphate) + AMP ⇌ ATP + GDP(2-) | intracellular | 2.7.6.5 | MetaCyc_GHZI_1308_MONOMER | -
MNXR62520_i | H(+) + 2-O-(alpha-D-glucopyranosyl)-3-O-phospho-D-glycerate + GDP-alpha-D-mannose ⇌ H(+) + GDP(2-) + 2-[2-O-(α-D-mannopyranosyl)-α-D-glucopyranosyl]-3-phospho-D-glycerate | intracellular | 2.4.1.270 | - | -
MNXR37496_i | H2O + 2-[2-O-(α-D-mannopyranosyl)-α-D-glucopyranosyl]-3-phospho-D-glycerate ⇌ 2-[2-O-(α-D-mannopyranosyl)-α-D-glucopyranosyl]-D-glycerate + phosphate | intracellular | 3.1.3.- | - | -
MNXR63988_i | H2O + dGDP + an oxidized NrdH glutaredoxin-like protein ⇌ GDP(2-) + a reduced NrdH glutaredoxin-like protein | intracellular | 1.17.4.- | - | -
MNXR62119_i | CDP + an oxidized NrdH glutaredoxin-like protein ⇌ H2O + dCDP + a reduced NrdH glutaredoxin-like protein | intracellular | 1.17.4.- | - | -
MNXR63986_i | UDP + a reduced NrdH glutaredoxin-like protein ⇌ H2O + dUDP + an oxidized NrdH glutaredoxin-like protein | intracellular | 1.17.4.- | - | -
MNXR63987_i | H2O + dADP + an oxidized NrdH glutaredoxin-like protein ⇌ ADP + a reduced NrdH glutaredoxin-like protein | intracellular | 1.17.4.- | - | -
MNXR39737_i | alpha-maltotriose + alpha-D-glucose 1-phosphate(2-) ⇌ alpha-maltotetraose + phosphate | intracellular | 2.4.1.1 | MetaCyc_GHZI_1503_MONOMER | -
MNXR63884_i | H2O + limit dextrin ⇌ alpha-maltotetraose + a debranched limit dextrin | intracellular | 3.2.1.33 | MetaCyc_GHZI_1522_MONOMER | -
MNXR19762_i | beta-D-glucose + a debranched limit dextrin ⇌ a limit dextrin with short branches + H2O | intracellular | 3.2.1.33 | - | -
MNXR63669_i | limit dextrin ⇌ a limit dextrin with short branches | intracellular | 2.4.1.25 | MetaCyc_GHZI_1664_MONOMER | -
MNXR37839_i | alpha-D-glucose 1-phosphate(2-) ⇌ a debranched limit dextrin + phosphate | intracellular | 2.4.1.1 | MetaCyc_GHZI_1503_MONOMER | -
MNXR37560_i | a linear malto-oligosaccharide + phosphate ⇌ a linear malto-oligosaccharide + alpha-D-glucose 1-phosphate(2-) | intracellular | 2.4.1.1 | MetaCyc_GHZI_1503_MONOMER | -
MNXR37629_i | a long-linear glucan + phosphate ⇌ a long-linear glucan + alpha-D-glucose 1-phosphate(2-) | intracellular | 2.4.1.1 | MetaCyc_GHZI_1503_MONOMER | -
MNXR37313_i | beta-D-glucose 1-phosphate(2-) ⇌ alpha-D-glucose 1-phosphate(2-) | intracellular | - | - | -
MNXR62592_i | alpha-maltotriose + glucan ⇌ D-glucopyranose + glucan | intracellular | 2.4.1.25 | MetaCyc_GHZI_1664_MONOMER | -
MNXR19372_i | CoA + a ribosomal protein-N-acetyl-L-alanine ⇌ acetyl-CoA(4-) + a ribosomal protein-L-alanine | intracellular | 2.3.1.128 | MetaCyc_GHZI_807_MONOMER | -
MNXR63875_i | a biotinylated [BCCP dimer] + malonyl-CoA ⇌ a carboxylated-biotinylated [BCCP dimer] + acetyl-CoA(4-) | intracellular | 6.4.1.2 | - | -
MNXR20175_i | H(+) + a carboxylated-biotinylated [BCCP dimer] + ADP + phosphate ⇌ ATP + bicarbonate + a biotinylated [BCCP dimer] | intracellular | 6.3.4.14 | - | -
MNXR1067_i: R07641 | 2 H(+) + carbamoyl phosphate(2-) + 2 ADP + phosphate ⇌ NH4(+) + 2 ATP + bicarbonate | intracellular | 6.3.4.16, 6.3.5.5 | MetaCyc_GHZI_1276_MONOMER or MetaCyc_GHZI_1277_MONOMER | -
MNXR62325_i | H2O + an electron-transfer-related quinone + a D-amino acid ⇌ NH4(+) + a 2-oxocarboxylate + an electron-transfer-related quinol | intracellular | 1.4.5.1 | MetaCyc_GHZI_2062_MONOMER or MetaCyc_GHZI_2063_MONOMER | -
MNXR49865_i | glycerone phosphate + an electron-transfer-related quinol ⇌ an electron-transfer-related quinone + sn-glycerol 3-phosphate(2-) | intracellular | 1.1.5.3 | MetaCyc_GHZI_2207_MONOMER | -
MNXR49238_i | NH4(+) + pyruvate + an electron-transfer-related quinol ⇌ D-alanine zwitterion + H2O + an electron-transfer-related quinone | intracellular | 1.4.5.- | - | -
MNXR21182_i | 4 H2O + 2 a peptidoglycan dimer (mycobacteria) ⇌ H(+) + a peptidoglycan with D,D cross-links (mycobacteria) + 4 D-alanine zwitterion + ω, mono-trans,octa-cis-decaprenyl diphosphate | intracellular | - | MetaCyc_GHZI_226_MONOMER | -
MNXR21372_i | H(+) + ω, mono-trans,octa-cis-decaprenyl diphosphate + a peptidoglycan dimer (mycobacteria) ⇌ 2 N-acetylglucosamine--N-acetylmuramyl-(pentapeptide) pyrophosphoryl-decaprenol | intracellular | 2.4.1.- | MetaCyc_GHZI_226_MONOMER | -
MNXR62270_i | H(+) + N-acetylglucosamine--N-acetylmuramyl-(pentapeptide) pyrophosphoryl-decaprenol + UDP ⇌ N-acetylmuramoyl-pentapeptide-diphospho-decaprenol + UDP-N-acetyl-alpha-D-glucosamine(2-) | intracellular | 2.4.1.227 | MetaCyc_GHZI_1548_MONOMER | -
MNXR62269_i | UDP-N-acetylmuramoyl-L-alanyl-D-glutamyl-6-carboxy-L-lysyl-D-alanyl-D-alanine + trans,octacis-decaprenyl phosphate ⇌ N-acetylmuramoyl-pentapeptide-diphospho-decaprenol + UMP(2-) | intracellular | 2.7.8.- | MetaCyc_GHZI_1551_MONOMER | -
MNXR37391_i | ditrans,octacis-undecaprenyl phosphate + UDP-N-acetylmuramoyl-L-alanyl-γ-D-glutamyl-L-lysyl-D-alanine ⇌ N-acetylmuramoyl-L-alanyl-γ-D-glutamyl-L-lysyl- D-alanyl-diphosphoundecaprenol + UMP(2-) | intracellular | 2.7.8.13 | MetaCyc_GHZI_1551_MONOMER | -
MNXR62354_i | H(+) + N-acetylmuramoyl-L-alanyl-D-glutamyl-L-lysyl-D-alanine-diphosphoundecaprenyl-N-acetylglucosamine + UDP ⇌ N-acetylmuramoyl-L-alanyl-γ-D-glutamyl-L-lysyl- D-alanyl-diphosphoundecaprenol + UDP-N-acetyl-alpha-D-glucosamine(2-) | intracellular | 2.4.1.227 | MetaCyc_GHZI_1548_MONOMER | -
MNXR36198_i | UDP-N-acetylmuramoyl-L-alanyl-gamma-D-glutamyl-L-lysyl-D-alanyl-D-alanine(3-) + ditrans,octacis-undecaprenyl phosphate ⇌ undecaprenyldiphosphonato-N-acetylmuramoyl-L-alanyl-D-gamma-glutamyl-L-lysyl-D-alanyl-D-alanine + UMP(2-) | intracellular | 2.7.8.13 | MetaCyc_GHZI_1551_MONOMER | -
MNXR21181_i | 4 H2O + 2 a peptidoglycan dimer (mycobacteria) ⇌ H(+) + a peptidoglycan with L,D cross-links (mycobacteria) + 4 D-alanine zwitterion + ω, mono-trans,octa-cis-decaprenyl diphosphate | intracellular | - | MetaCyc_GHZI_1764_MONOMER | -
MNXR19851_i | D-alanine zwitterion + a N-acetylglucosamine--N-acetylmuramyl-(tetrapeptide) pyrophosphoryl-undecaprenol ⇌ a lipid II + H2O | intracellular | 3.4.16.4 | MetaCyc_GHZI_562_MONOMER or MetaCyc_GHZI_1935_MONOMER or MetaCyc_GHZI_1975_MONOMER | -
MNXR60968_i: UDP-N-acetylmuramoyl-L-alanyl-D-glutamyl-6-carboxy-L-lysyl-D-alanyl-D-alanine carboxypeptidase | D-alanine zwitterion + UDP-N-acetylmuramoyl-L-alanyl-D-glutamyl-meso-2,6-diaminoheptanedioate-D-alanine(4-) ⇌ UDP-N-acetylmuramoyl-L-alanyl-D-glutamyl-6-carboxy-L-lysyl-D-alanyl-D-alanine + H2O | intracellular | 3.4.17.8 | MetaCyc_GHZI_562_MONOMER or MetaCyc_GHZI_1935_MONOMER | -
MNXR62348_i | a peptidoglycan dimer (meso-diaminopimelate containing) + 2 H2O ⇌ a peptidoglycan with D,D cross-links (meso-diaminopimelate containing) + 2 D-alanine zwitterion + Undecaprenyl diphosphate | intracellular | 3.4.16.4 | MetaCyc_GHZI_562_MONOMER or MetaCyc_GHZI_1935_MONOMER | -
MNXR62356_i | H(+) + a peptidoglycan tetramer with L,D cross-links (L-lys-D-Asn-L-Lys) + 4 D-alanine zwitterion + Undecaprenyl diphosphate ⇌ 2 a peptidoglycan dimer (tetrapeptide) + 3 H2O | intracellular | 3.4.16.- | - | -
MNXR62355_i | H(+) + a peptidoglycan dimer (tetrapeptide) + Undecaprenyl diphosphate ⇌ 2 N-acetylmuramoyl-L-alanyl-D-isoglutaminyl-N-(β-D-asparaginyl)-L-lysyl-D-alanine-diphosphoundecaprenyl-N-acetylglucosamine | intracellular | 2.4.1.129 | - | -
MNXR21402_i | N-acetylmuramoyl-L-alanyl-D-isoglutaminyl-N-(β-D-asparatyl)-L-lysyl-D-alanine-diphosphoundecaprenyl-N-acetylglucosamine + NH4(+) ⇌ N-acetylmuramoyl-L-alanyl-D-isoglutaminyl-N-(β-D-asparaginyl)-L-lysyl-D-alanine-diphosphoundecaprenyl-N-acetylglucosamine + H2O | intracellular | - | - | -
MNXR62358_i | H(+) + a peptidoglycan with D,D cross-link (E. faecium) + 4 D-alanine zwitterion + Undecaprenyl diphosphate ⇌ 2 a peptidoglycan dimer (E. faeciums) + 3 H2O | intracellular | 3.4.16.4 | MetaCyc_GHZI_562_MONOMER or MetaCyc_GHZI_1935_MONOMER | -
MNXR62278_i | H(+) + a peptidoglycan with D,D cross-link (S. aureus) + 4 D-alanine zwitterion + Undecaprenyl diphosphate ⇌ 2 a peptidoglycan dimer (S. aureus) + 3 H2O | intracellular | 3.4.16.4 | MetaCyc_GHZI_562_MONOMER or MetaCyc_GHZI_1935_MONOMER | -
MNXR35070_i | D-alanine zwitterion + UDP-N-acetylmuramoyl-L-alanyl-γ-D-glutamyl-L-lysyl-D-alanine ⇌ UDP-N-acetylmuramoyl-L-alanyl-gamma-D-glutamyl-L-lysyl-D-alanyl-D-alanine(3-) + H2O | intracellular | 3.4.17.14 | MetaCyc_GHZI_562_MONOMER or MetaCyc_GHZI_1935_MONOMER | -
MNXR26369_i | H(+) + UDP-N-acetylmuramoyl-L-alanyl-gamma-D-glutamyl-L-lysyl-D-alanyl-D-alanine(3-) + ADP + phosphate ⇌ ATP + D-alanyl-D-alanine + UDP-N-acetylmuramoyl-L-alanyl-D-gamma-glutamyl-L-lysine(3-) | intracellular | 6.3.2.10 | MetaCyc_GHZI_1552_MONOMER | -
MNXR61525_i | undecaprenyldiphosphonato-N-acetyl-(N-acetylglucosaminyl)muramoyl-L-alanyl-gamma-D-glutamyl-L-lysyl-D-alanyl-D-alanine + peptidoglycan ⇌ peptidoglycan + Undecaprenyl diphosphate | intracellular | 2.4.1.129 | MetaCyc_GHZI_226_MONOMER | -
MNXR63920_i | H(+) + a peptidoglycan dimer (meso-diaminopimelate containing) + Undecaprenyl diphosphate ⇌ 2 N-acetylmuramoyl-L-alanyl-D-glutamyl-meso-2,6-diaminopimelyl-D-alanyl-D-alanine-diphosphoundecaprenyl-N-acetylglucosamine | intracellular | 2.4.1.129 | MetaCyc_GHZI_1554_MONOMER | -
MNXR55516_i | Ubiquinone-8 + sn-glycerol 3-phosphate(2-) ⇌ ubiquinol-8 + glycerone phosphate | intracellular | 1.1.5.3, 1.1.99.5 | MetaCyc_GHZI_2207_MONOMER | -
MNXR63856_i | sn-glycerol 1-phosphate(2-) + a diacylglycerol prolipoprotein ⇌ a prolipoprotein + sn-glycerol 3-phosphate(2-) | intracellular | - | MetaCyc_GHZI_1505_MONOMER | -
MNXR62931_i | H(+) + 2-iminoacetate + H2O ⇌ NH4(+) + glyoxylate | intracellular | 1.4.3.19 | - | -
MNXR22522_i | 2 H2O + acetyl-CoA(4-) ⇌ 5 H(+) + CoA + glyoxylate | intracellular | - | - | -
MNXR24226_i | H(+) + NH4(+) ⇌ NH4(+) | intracellular | - | - | -
MNXR37222_i | 4 H(+) + H2O + 4 porphobilinogen(1-) ⇌ 4 H(+) + 4 NH4(+) + hydroxymethylbilane | intracellular | 2.5.1.61 | MetaCyc_GHZI_326_MONOMER | -
MNXR21404_i | H(+) + N-acetylmuramoyl-L-alanyl-D-glutamyl-L-lysyl-D-alanine-diphosphoundecaprenyl-N-acetylglucosamine + NH4(+) ⇌ H(+) + N-acetylmuramoyl-L-alanyl-D-isoglutaminyl-L-lysyl-D-alanyl-diphosphoundecaprenyl-N-acetylglucosamine + H2O | intracellular | - | - | -
MNXR21403_i | H(+) + N-acetylmuramoyl-L-alanyl-D-isoglutaminyl-N-(β-D-asparatyl)-L-lysyl-D-alanine-diphosphoundecaprenyl-N-acetylglucosamine + ADP + phosphate ⇌ N-acetylmuramoyl-L-alanyl-D-isoglutaminyl-L-lysyl-D-alanyl-diphosphoundecaprenyl-N-acetylglucosamine + ATP + D-aspartate(1-) | intracellular | 6.3.1.12 | - | -
MNXR22800_i | 2 a biotinylated [BCCP monomer] ⇌ a biotinylated [BCCP dimer] | intracellular | - | - | -
MNXR63950_i | CoA + 3-oxo-5,6-dehydrosuberyl-CoA ⇌ acetyl-CoA(4-) + 2,3-dehydroadipyl-CoA | intracellular | 2.3.1.16, 2.3.1.n11 | - | -
MNXR63951_i | H2O + 2,3-dehydroadipyl-CoA ⇌ 3-hydroxyadipyl-CoA | intracellular | 4.2.1.17 | MetaCyc_GHZI_739_MONOMER or MetaCyc_GHZI_828_MONOMER | -
MNXR62028_i | CoA + 2-methylacetoacetyl-CoA(4-) ⇌ acetyl-CoA(4-) + propanoyl-CoA | intracellular | 2.3.1.9 | - | -
MNXR62726_i | diphosphate(3-) + AMP + eicosapentaenoyl-CoA ⇌ CoA + all-cis-5,8,11,14,17-icosapentaenoate + ATP | intracellular | 6.2.1.3 | MetaCyc_GHZI_283_MONOMER or MetaCyc_GHZI_310_MONOMER or MetaCyc_GHZI_311_MONOMER or MetaCyc_GHZI_979_MONOMER or MetaCyc_GHZI_1663_MONOMER or MetaCyc_GHZI_2167_MONOMER | -
MNXR62670_i | 2 H(+) + 3-oxocholest-4-en-26-oate + CoA + ATP ⇌ diphosphate(3-) + AMP + 3-oxocholest-4-en-26-oyl-CoA | intracellular | 6.2.1.3 | MetaCyc_GHZI_283_MONOMER or MetaCyc_GHZI_310_MONOMER or MetaCyc_GHZI_311_MONOMER or MetaCyc_GHZI_979_MONOMER or MetaCyc_GHZI_1663_MONOMER or MetaCyc_GHZI_2167_MONOMER | -